# De Novo Triacylglycerol Biosynthesis TG(22:0/a-21:0/i-19:0) (SMP0109970, PW111013)

Organism: Bos taurus
Category: Metabolic
Propagated by homology from PW037347

## Description
A triglyceride (TG, triacylglycerol, TAG, or triacylglyceride) is an ester derived from glycerol and three fatty acids. Triglycerides are the main constituents of body fat in humans and other animals, as well as vegetable fat. They are also present in the blood to enable the bidirectional transference of adipose fat and blood glucose from the liver, and are a major component of human skin oils (Wikipedia). De novo biosynthesis of triglycerides is also known as the phosphatidic acid pathway, and it is mainly associated with the liver and adipose tissue. All membrane-localized enzymes are coloured dark green in the image. First, dihydroxyacetone phosphate (or glycerone phosphate) from glycolysis is used by the cytosolic enzyme glycerol-3-phosphate dehydrogenase [NAD(+)] to synthesize sn-glycerol 3-phosphate. Second, the mitochondrial outer membrane enzyme glycerol-3-phosphate acyltransferase esterifies an acyl-group to the sn-1 position of sn-glycerol 3-phosphate to form 1-acyl-sn-glycerol 3-phosphate (lysophosphatidic acid or LPA). The next three steps are localized to the endoplasmic reticulum membrane. The enzyme 1-acyl-sn-glycerol-3-phosphate acyltransferase converts LPA into phosphatidic acid (1,2-diacyl-sn-glycerol 3-phosphate) by esterifying an acyl-group to the sn-2 position of the glycerol backbone. Next, magnesium-dependent phosphatidate phosphatase catalyzes the conversion of phosphatidic acid into diacylglycerol. Last, the enzyme diacylglycerol O-acyltransferase synthesizes triacylglycerol from diacylglycerol and a fatty acyl-CoA.

## Steps
1. NADH + Dihydroxyacetone phosphate + Hydrogen Ion => NAD + Glycerol 3-phosphate; catalysed by Glycerol-3-phosphate dehydrogenase [NAD(+)], cytoplasmic (GPD1)
2. Docosanoyl-CoA + Glycerol 3-phosphate => Coenzyme A + LPA(22:0/0:0); catalysed by Dihydroxyacetone phosphate acyltransferase (GNPAT)
3. Transport: LPA(22:0/0:0) [Mitochondrial Outer Membrane] => LPA(22:0/0:0) [Endoplasmic Reticulum Membrane]
4. Anteisoheneicosanoyl-CoA + LPA(22:0/0:0) => Coenzyme A + PA(22:0/a-21:0); catalysed by 1-acyl-sn-glycerol-3-phosphate acyltransferase alpha (AGPAT1)
5. Water + PA(22:0/a-21:0) => DG(22:0/a-21:0/0:0) + Phosphate; catalysed by Lipin 1 (LPIN1)
6. DG(22:0/a-21:0/0:0) + Isononadecanoyl-CoA => Coenzyme A + TG(22:0/a-21:0/i-19:0); catalysed by Diacylglycerol O-acyltransferase 1 (DGAT1)

## Linked pathways
Glycolysis via Dihydroxyacetone phosphate

## Proteins
Glycerol-3-phosphate dehydrogenase [NAD(+)], cytoplasmic (GPD1, Q5EA88); Dihydroxyacetone phosphate acyltransferase (GNPAT, A4IF87); Lipin 1 (LPIN1, E1BPE8); Diacylglycerol O-acyltransferase 1 (DGAT1, Q8MK44); 1-acyl-sn-glycerol-3-phosphate acyltransferase alpha (AGPAT1, Q95JH2)

## Metabolites
Anteisoheneicosanoyl-CoA; Coenzyme A; DG(22:0/a-21:0/0:0); Dihydroxyacetone phosphate; Docosanoyl-CoA; Glycerol 3-phosphate; Hydrogen Ion; Isononadecanoyl-CoA; LPA(22:0/0:0); NAD; NADH; PA(22:0/a-21:0); Phosphate; TG(22:0/a-21:0/i-19:0); Water

## References
PMID 8944226